# Cardiolipin Biosynthesis CL(18:2(9Z,12Z)/20:3(11Z,14Z,17Z)/20:2(11Z,14Z)/18:0) (PW249887)

Organism: Homo sapiens
Category: Metabolic

## Summary
Cardiolipin (CL) is an important component of the inner mitochondrial membrane where it constitutes about 20% of the total lipid composition. It is essential for the optimal function of numerous enzymes that are involved in mitochondrial energy metabolism (Wikipedia). Cardiolipin biosynthesis occurs mainly in the mitochondria, but there also exists an alternative synthesis route for CDP-diacylglycerol that takes place in the endoplasmic reticulum. This second route may supplement this pathway. All membrane-localized enzymes are coloured dark green in the image. First, dihydroxyacetone phosphate (or glycerone phosphate) from glycolysis is used by the cytosolic enzyme glycerol-3-phosphate dehydrogenase [NAD(+)] to synthesize sn-glycerol 3-phosphate. Second, the mitochondrial outer membrane enzyme glycerol-3-phosphate acyltransferase esterifies an acyl-group to the sn-1 position of sn-glycerol 3-phosphate to form 1-acyl-sn-glycerol 3-phosphate (lysophosphatidic acid or LPA). Third, the enzyme 1-acyl-sn-glycerol-3-phosphate acyltransferase converts LPA into phosphatidic acid (PA or 1,2-diacyl-sn-glycerol 3-phosphate) by esterifying an acyl-group to the sn-2 position of the glycerol backbone. PA is then transferred to the inner mitochondrial membrane to continue cardiolipin synthesis. Fourth, magnesium-dependent phosphatidate cytidylyltransferase catalyzes the conversion of PA into CDP-diacylglycerol. Fifth, CDP-diacylglycerol--glycerol-3-phosphate 3-phosphatidyltransferase synthesizes phosphatidylglycerophosphate (PGP). Sixth, phosphatidylglycerophosphatase and protein-tyrosine phosphatase dephosphorylates PGP to form phosphatidylglycerol (PG). Last, cardiolipin synthase catalyzes the synthesis of cardiolipin by transferring a phosphatidyl group from a second CDP-diacylglycerol to PG. It requires a divalent metal cation cofactor.

## Proteins
Glycerol-3-phosphate dehydrogenase [NAD(+)], cytoplasmic (GPD1, P21695); 1-Acyl-sn-glycerol-3-phosphate acyltransferase epsilon (AGPAT5, Q9NUQ2); Phosphatidate cytidylyltransferase 2 (CDS2, O95674); CDP-diacylglycerol--glycerol-3-phosphate 3-phosphatidyltransferase, mitochondrial (PGS1, Q32NB8); Phosphatidylglycerophosphatase and protein-tyrosine phosphatase 1 (PTPMT1, Q8WUK0); Cardiolipin synthase (CRLS1, Q9UJA2); Glycerol-3-phosphate acyltransferase

## Genes in the diagram
GPAM

## Metabolites
Coenzyme A; Cytidine monophosphate; Cytidine triphosphate; Dihydroxyacetone phosphate; Eicosatrienoyl-CoA; Glycerol 3-phosphate; Hydrogen Ion; Linoleoyl-CoA; LysoPA(18:2(9Z,12Z)/0:0); NAD; NADH; PG(16:0/16:0); Phosphate; Pyrophosphate; Water

## Reactions among these elements
1. Dihydroxyacetone phosphate + NADH => Glycerol 3-phosphate + NAD; enzyme: Glycerol-3-phosphate dehydrogenase [NAD(+)], cytoplasmic (GPD1)
2. Linoleoyl-CoA + Glycerol 3-phosphate => Coenzyme A + LysoPA(18:2(9Z,12Z)/0:0); enzyme: Glycerol-3-phosphate acyltransferase (GPAM), glycerol-3-phosphate acyltransferase

## References
PMID 16678169, PMID 21173190, PMID 22409430, PMID 18238778, PMID 16460752